One subsystem of AGORA2 Cutibacterium acnes HL043PA1, a genome-scale metabolic model of Cutibacterium acnes HL043PA1, version 2.01: 461 reactions and 123 genes (part 2 of 3).

reaction | equation | compartment | EC | gene rule | PMID
L-cysteine reversible transport via proton symport | L-cysteine [extracellular space] + H+ [extracellular space] <-> L-cysteine [cytosol] + H+ [cytosol] | several | - | - | -
transport of D-Glucuronate Deaminated Amiodarone Glucuronide (M14) | Deaminated Amiodarone Glucuronide (M14) [extracellular space] -> Deaminated Amiodarone Glucuronide (M14) [cytosol] | several | - | 765072.3.346_58.peg | -
beta-glucuronidase reaction product export Deaminated Amiodarone (M5) | Deaminated Amiodarone (M5) [cytosol] -> Deaminated Amiodarone (M5) [extracellular space] | several | - | - | -
D-Alanine Transport via Proton Symport | D-alanine [extracellular space] + H+ [extracellular space] <-> D-alanine [cytosol] + H+ [cytosol] | several | - | (HMPREF9570_RS10130 or HMPREF9570_RS10135 or HMPREF9570_RS03495 or HMPREF9570_RS06115) or (unknown gene and (HMPREF9570_RS10130 or HMPREF9570_RS10135 or HMPREF9570_RS03495 or HMPREF9570_RS06115)) | -
transport of D-Glucuronate Diclofenac Acyl Glucuronide | Diclofenac Acyl Glucuronide [extracellular space] -> Diclofenac Acyl Glucuronide [cytosol] | several | - | 765072.3.346_58.peg | -
beta-glucuronidase reaction product export Diclofenac | Diclofenac [cytosol] -> Diclofenac [extracellular space] | several | - | - | -
transport of D-Glucuronate Di-N-Desethylamiodarone Glucuronide Conjugate (DDEA_Glc) | Di-N-Desethylamiodarone Glucuronide Conjugate (DDEA_Glc) [extracellular space] -> Di-N-Desethylamiodarone Glucuronide Conjugate (DDEA_Glc) [cytosol] | several | - | 765072.3.346_58.peg | -
beta-glucuronidase reaction product export Di-N-Desethylamiodarone (DDEA) | Di-N-Desethylamiodarone (DDEA) [cytosol] -> Di-N-Desethylamiodarone (DDEA) [extracellular space] | several | - | - | -
transport of D-Glucuronate Desmethylastemozole Glucuronide | Desmethylastemozole Glucuronide [extracellular space] -> Desmethylastemozole Glucuronide [cytosol] | several | - | 765072.3.346_58.peg | -
beta-glucuronidase reaction product export Desmethylastemizole | Desmethylastemizole [cytosol] -> Desmethylastemizole [extracellular space] | several | - | - | -
Gemcitabine (2,2-difluorodeoxycytidine) Purine nucleoside ABC transporter | ATP [cytosol] + Gemcitabine [extracellular space] + H2O [cytosol] -> ADP [cytosol] + Gemcitabine [cytosol] + H+ [cytosol] + phosphate [cytosol] | several | - | - | -
2,2-Difluorodeoxyuridine export | 2,2-Difluorodeoxyuridine [cytosol] -> 2,2-Difluorodeoxyuridine [extracellular space] | several | - | - | -
transport of D-Glucuronate Digoxin 16-Glucuronide | Digoxin 16-Glucuronide [extracellular space] -> Digoxin 16-Glucuronide [cytosol] | several | - | 765072.3.346_58.peg | -
beta-glucuronidase reaction product export Digoxin | Digoxin [cytosol] -> Digoxin [extracellular space] | several | - | - | -
transport of D-Glucuronate Deleobuvir Glucuronide | Deleobuvir Glucuronide [extracellular space] -> Deleobuvir Glucuronide [cytosol] | several | - | 765072.3.346_58.peg | -
beta-glucuronidase reaction product export Deleobuvir | Deleobuvir [cytosol] -> Deleobuvir [extracellular space] | several | - | - | -
beta-glucuronidase reaction product export 5-O-Desmethyl Donepezil | 5-O-Desmethyl Donepezil [cytosol] -> 5-O-Desmethyl Donepezil [extracellular space] | several | - | - | -
beta-glucuronidase reaction product export 6-O-Desmethyldonepezil | 6-O-Desmethyldonepezil [cytosol] -> 6-O-Desmethyldonepezil [extracellular space] | several | - | - | -
transport of D-Glucuronate Donepezil Metabolite M11 | Donepezil Metabolite M11 [extracellular space] -> Donepezil Metabolite M11 [cytosol] | several | - | 765072.3.346_58.peg | -
transport of D-Glucuronate Donepezil Metabolite M12 | Donepezil Metabolite M12 [extracellular space] -> Donepezil Metabolite M12 [cytosol] | several | - | 765072.3.346_58.peg | -
transport of D-Glucuronate Donepezil Metabolite M13 | Donepezil Metabolite M13 [extracellular space] -> Donepezil Metabolite M13 [cytosol] | several | - | 765072.3.346_58.peg | -
transport of D-Glucuronate Donepezil Metabolite M14 | Donepezil Metabolite M14 [extracellular space] -> Donepezil Metabolite M14 [cytosol] | several | - | 765072.3.346_58.peg | -
beta-glucuronidase reaction product export Donepezil Metabolite M9 | Donepezil Metabolite M9 [cytosol] -> Donepezil Metabolite M9 [extracellular space] | several | - | - | -
transport of D-Glucuronate Etravarine Dihydroxylated Glucuronide | Etravarine Dihydroxylated Glucuronide [extracellular space] -> Etravarine Dihydroxylated Glucuronide [cytosol] | several | - | 765072.3.346_58.peg | -
beta-glucuronidase reaction product export Etravarine Dihydroxylated (M4  M5  M6) | Etravarine Dihydroxylated (M4, M5, M6) [cytosol] -> Etravarine Dihydroxylated (M4, M5, M6) [extracellular space] | several | - | - | -
transport of D-Glucuronate Dihydroxyvoriconazole Glucuronide | Dihydroxyvoriconazole Glucuronide [extracellular space] -> Dihydroxyvoriconazole Glucuronide [cytosol] | several | - | 765072.3.346_58.peg | -
beta-glucuronidase reaction product export Dihydroxyvoriconazole | Dihydroxyvoriconazole [cytosol] -> Dihydroxyvoriconazole [extracellular space] | several | - | - | -
Deoxyribose transport via ABC system | ATP [cytosol] + 2-deoxy-D-ribose [extracellular space] + H2O [cytosol] -> ADP [cytosol] + 2-deoxy-D-ribose [cytosol] + H+ [cytosol] + phosphate [cytosol] | several | - | HMPREF9570_RS09740 and HMPREF9570_RS09725 and HMPREF9570_RS09745 and HMPREF9570_RS09735 | -
d_Serine transport via proton symport | H+ [extracellular space] + D-serine [extracellular space] <-> H+ [cytosol] + D-serine [cytosol] | several | - | HMPREF9570_RS10130 or HMPREF9570_RS10135 or HMPREF9570_RS03495 or HMPREF9570_RS06115 | -
transport of D-Glucuronate Dextrorphan O-Glucuronide | Dextrorphan O-Glucuronide [extracellular space] -> Dextrorphan O-Glucuronide [cytosol] | several | - | 765072.3.346_58.peg | -
beta-glucuronidase reaction product export Dextrorphan | Dextrorphan [cytosol] -> Dextrorphan [extracellular space] | several | - | - | -
D-Lactate Transport via Proton Symport | H+ [extracellular space] + D-lactate [extracellular space] <-> H+ [cytosol] + D-lactate [cytosol] | several | - | - | -
transport of D-Glucuronate Efavirenz Glucuronide | Efavirenz Glucuronide [extracellular space] -> Efavirenz Glucuronide [cytosol] | several | - | 765072.3.346_58.peg | -
beta-glucuronidase reaction product export Efavirenz | Efavirenz [cytosol] -> Efavirenz [extracellular space] | several | - | - | -
transport of D-Glucuronate Eltrombopag Glucuronide (M2) | Eltrombopag Glucuronide (M2) [extracellular space] -> Eltrombopag Glucuronide (M2) [cytosol] | several | - | 765072.3.346_58.peg | -
transport of D-Glucuronate Eltrombopag M3 (Glucuronide Conjugate) | Eltrombopag M3 (Glucuronide Conjugate) [extracellular space] -> Eltrombopag M3 (Glucuronide Conjugate) [cytosol] | several | - | 765072.3.346_58.peg | -
transport of D-Glucuronate Eltrombopag M4 (Glucuronide Conjugate) | Eltrombopag M4 (Glucuronide Conjugate) [extracellular space] -> Eltrombopag M4 (Glucuronide Conjugate) [cytosol] | several | - | 765072.3.346_58.peg | -
beta-glucuronidase reaction product export Eltrombopag | Eltrombopag [cytosol] -> Eltrombopag [extracellular space] | several | - | - | -
beta-glucuronidase reaction product export estradiol | Estradiol c [cytosol] -> Estradiol c [extracellular space] | several | - | - | -
Transport of estradiol-17-glucuronide | 17beta-estradiol 3-glucosiduronic acid [extracellular space] -> 17beta-estradiol 3-glucosiduronic acid [cytosol] | several | - | 765072.3.346_58.peg | -
beta-glucuronidase reaction product export estriol | Estriol c [cytosol] -> Estriol c [extracellular space] | several | - | - | -
beta-glucuronidase reaction product export estrone | Estrone cytosol [cytosol] -> Estrone cytosol [extracellular space] | several | - | - | -
Transport of Estrone-3-glucuronide | estrone 3-glucosiduronic acid [extracellular space] -> estrone 3-glucosiduronic acid [cytosol] | several | - | 765072.3.346_58.peg | -
transport of D-Glucuronate Ezetimibe Glucuronide | Ezetimibe Glucuronide [extracellular space] -> Ezetimibe Glucuronide [cytosol] | several | - | 765072.3.346_58.peg | -
beta-glucuronidase reaction product export Ezetimibe | Ezetimibe [cytosol] -> Ezetimibe [extracellular space] | several | - | - | -
iron (II) transport via ABC system | ATP [cytosol] + Fe2+ [extracellular space] + H2O [cytosol] -> ADP [cytosol] + Fe2+ [cytosol] + H+ [cytosol] + phosphate [cytosol] | several | - | HMPREF9570_RS01390 | -
iron (III) transport via ABC system | ATP [cytosol] + Fe3+ [extracellular space] + H2O [cytosol] -> ADP [cytosol] + Fe3+ [cytosol] + H+ [cytosol] + phosphate [cytosol] | several | 3.6.3.30 | - | -
iron (III) dicitrate transport via ABC system | ATP [cytosol] + 2 Citrate [extracellular space] + Fe3+ [extracellular space] + H2O [cytosol] -> ADP [cytosol] + 2 Citrate [cytosol] + Fe3+ [cytosol] + H+ [cytosol] + phosphate [cytosol] | several | - | HMPREF9570_RS00995 or HMPREF9570_RS01855 | -
formate transport via diffusion | Formate [extracellular space] <-> Formate [cytosol] | several | - | - | -
D-fructose transport via PEP:Pyr PTS | D-Fructose [extracellular space] + Phosphoenolpyruvate [cytosol] -> D-Fructose 1-phosphate [cytosol] + Pyruvate [cytosol] | several | - | HMPREF9570_RS09085 and unknown gene and (HMPREF9570_RS09085 or HMPREF9570_RS10350) and HMPREF9570_RS09085 and HMPREF9570_RS05115 | -
transport of D-Glucuronate fluvstatin-glucuronide | fluvstatin-glucuronide [extracellular space] -> fluvstatin-glucuronide [cytosol] | several | - | 765072.3.346_58.peg | -
transport of D-Glucuronate des-isopropyl-dihydro-fluvastatin-tetranor-glucuronide | des-isopropyl-dihydro-fluvastatin-tetranor-glucuronide [extracellular space] -> des-isopropyl-dihydro-fluvastatin-tetranor-glucuronide [cytosol] | several | - | 765072.3.346_58.peg | -
beta-glucuronidase reaction product export des-isopropyl-dihydro-fluvastatin-tetranor | des-isopropyl-dihydro-fluvastatin-tetranor [cytosol] -> des-isopropyl-dihydro-fluvastatin-tetranor [extracellular space] | several | - | - | -
beta-glucuronidase reaction product export fluvastatin | fluvastatin [cytosol] -> fluvastatin [extracellular space] | several | - | - | -
Galactitol transport via PEP:Pyr PTS | galactitol [extracellular space] + Phosphoenolpyruvate [cytosol] -> Galactitol 1-phosphate [cytosol] + Pyruvate [cytosol] | several | - | HMPREF9570_RS05185 and (HMPREF9570_RS12355 or HMPREF9570_RS12360) and (HMPREF9570_RS05190 or HMPREF9570_RS05140) and unknown gene and HMPREF9570_RS05115 | -
D-galactose transport via ABC system | ATP [cytosol] + D-Galactose [extracellular space] + H2O [cytosol] -> ADP [cytosol] + D-Galactose [cytosol] + H+ [cytosol] + phosphate [cytosol] | several | 3.6.3.17 | - | -
Galactose Transport (Uniport) | D-Galactose [extracellular space] <-> D-Galactose [cytosol] | several | - | - | -
D-Galactose Transport via Proton Symport | D-Galactose [extracellular space] + 2 H+ [extracellular space] -> D-Galactose [cytosol] + 2 H+ [cytosol] | several | - | HMPREF9570_RS06560 | -
D-glucosamine transport via PEP:Pyr PTS | D-Glucosamine [extracellular space] + Phosphoenolpyruvate [cytosol] -> D-Glucosamine 6-phosphate [cytosol] + Pyruvate [cytosol] | several | - | HMPREF9570_RS05115 and unknown gene | -
Glycoaldehydye reversible transport | glycolaldehyde [extracellular space] <-> glycolaldehyde [cytosol] | several | - | - | -
transport of D-Glucuronate glucuronide-conjugate of 3-methoxy-acetaminophen | glucuronide-conjugate of 3-methoxy-acetaminophen [extracellular space] -> glucuronide-conjugate of 3-methoxy-acetaminophen [cytosol] | several | - | 765072.3.346_58.peg | -
glucuronate transport in via proton symport | D-glucuronate [extracellular space] + H+ [extracellular space] <-> D-glucuronate [cytosol] + H+ [cytosol] | several | - | - | -
D-glucose transport via PEP:Pyr PTS | D-glucose [extracellular space] + Phosphoenolpyruvate [cytosol] -> D-Glucose 6-phosphate [cytosol] + Pyruvate [cytosol] | several | - | (unknown gene and HMPREF9570_RS04865 and unknown gene) or (HMPREF9570_RS04865 and HMPREF9570_RS05115 and unknown genes | -
D-glucose transport in via proton symport | D-glucose [extracellular space] + H+ [extracellular space] -> D-glucose [cytosol] + H+ [cytosol] | several | - | HMPREF9570_RS06560 | -
transport of D-Glucuronate Galantamine Glucuronide | Galantamine Glucuronide [extracellular space] -> Galantamine Glucuronide [cytosol] | several | - | 765072.3.346_58.peg | -
beta-glucuronidase reaction product export Galantamine | Galantamine [cytosol] -> Galantamine [extracellular space] | several | - | - | -
Glycyl-L-asparagine transport via ABC system | ATP [cytosol] + Glycyl-L-asparagine [extracellular space] + H2O [cytosol] -> ADP [cytosol] + Glycyl-L-asparagine [cytosol] + H+ [cytosol] + phosphate [cytosol] | several | - | HMPREF9570_RS10755 or (HMPREF9570_RS10760 or HMPREF9570_RS06265) or HMPREF9570_RS02740 or HMPREF9570_RS10775 | -
Glycyl-L-aspartate transport via ABC system | ATP [cytosol] + Glycyl-L-aspartate [extracellular space] + H2O [cytosol] -> ADP [cytosol] + Glycyl-L-aspartate [cytosol] + H+ [cytosol] + phosphate [cytosol] | several | - | HMPREF9570_RS10755 or (HMPREF9570_RS10760 or HMPREF9570_RS06265) or HMPREF9570_RS02740 or HMPREF9570_RS10775 | -
Glycine betaine transport via ABC system | ATP [cytosol] + glycine betaine [extracellular space] + H2O [cytosol] -> ADP [cytosol] + glycine betaine [cytosol] + H+ [cytosol] + phosphate [cytosol] | several | - | (HMPREF9570_RS05355 or HMPREF9570_RS02820) or HMPREF9570_RS05340 or HMPREF9570_RS05345 | -
sn-Glycerol 3-phosphate transport via ABC system | ATP [cytosol] + Glycerol 3-phosphate [extracellular space] + H2O [cytosol] -> ADP [cytosol] + Glycerol 3-phosphate [cytosol] + H+ [cytosol] + phosphate [cytosol] | several | 3.6.3.20 | HMPREF9570_RS05300 | -
Gly-Cys ABC transporter | ATP [cytosol] + Gly-Cys [extracellular space] + H2O [cytosol] -> ADP [cytosol] + Gly-Cys [cytosol] + H+ [cytosol] + phosphate [cytosol] | several | - | HMPREF9570_RS10755 or (HMPREF9570_RS06265 or HMPREF9570_RS10760) or HMPREF9570_RS02740 or HMPREF9570_RS10775 | -
Glycerol Transport via Channel | Glycerol [cytosol] <-> Glycerol [extracellular space] | several | - | HMPREF9570_RS10030 | -
Glycyl-L-glutamine transport via ABC system | ATP [cytosol] + Glycyl-L-glutamine [extracellular space] + H2O [cytosol] -> ADP [cytosol] + Glycyl-L-glutamine [cytosol] + H+ [cytosol] + phosphate [cytosol] | several | - | HMPREF9570_RS10755 or (HMPREF9570_RS10760 or HMPREF9570_RS06265) or HMPREF9570_RS02740 or HMPREF9570_RS10775 | -
Glycyl-L-glutamate transport via ABC system | ATP [cytosol] + Glycyl-L-glutamate [extracellular space] + H2O [cytosol] -> ADP [cytosol] + Glycyl-L-glutamate [cytosol] + H+ [cytosol] + phosphate [cytosol] | several | - | HMPREF9570_RS10755 or (HMPREF9570_RS06265 or HMPREF9570_RS10760) or HMPREF9570_RS02740 or HMPREF9570_RS10775 | -
Transport of Glycylleucine by the Apical Pept1 Amino Acid Transporters | Glycylleucine [extracellular space] + H+ [extracellular space] -> Glycylleucine [cytosol] + H+ [cytosol] | several | - | HMPREF9570_RS10755 or (HMPREF9570_RS06265 or HMPREF9570_RS10760) or HMPREF9570_RS02740 or HMPREF9570_RS10775 | -
Glycyl-L-methionine transport via ABC system | ATP [cytosol] + Glycyl-L-methionine [extracellular space] + H2O [cytosol] -> ADP [cytosol] + Glycyl-L-methionine [cytosol] + H+ [cytosol] + phosphate [cytosol] | several | - | HMPREF9570_RS10755 or (HMPREF9570_RS10760 or HMPREF9570_RS06265) or HMPREF9570_RS02740 or HMPREF9570_RS10775 | -
Glycyl-L-phenylalanine transport via ABC system | ATP [cytosol] + Glycylphenylalanine [extracellular space] + H2O [cytosol] -> ADP [cytosol] + Glycylphenylalanine [cytosol] + H+ [cytosol] + phosphate [cytosol] | several | - | HMPREF9570_RS10755 or (HMPREF9570_RS10760 or HMPREF9570_RS06265) or HMPREF9570_RS02740 or HMPREF9570_RS10775 | -
Glycyl-L-proline transport via ABC system | ATP [cytosol] + Glycylproline [extracellular space] + H2O [cytosol] -> ADP [cytosol] + Glycylproline [cytosol] + H+ [cytosol] + phosphate [cytosol] | several | - | HMPREF9570_RS10755 or (HMPREF9570_RS10760 or HMPREF9570_RS06265) or HMPREF9570_RS02740 or HMPREF9570_RS10775 | -
Glycyl-L-tyrosine transport via ABC system | ATP [cytosol] + Glycyl-L-tyrosine [extracellular space] + H2O [cytosol] -> ADP [cytosol] + Glycyl-L-tyrosine [cytosol] + H+ [cytosol] + phosphate [cytosol] | several | - | HMPREF9570_RS10755 or (HMPREF9570_RS06265 or HMPREF9570_RS10760) or HMPREF9570_RS02740 or HMPREF9570_RS10775 | -
Glycine Reversible Transport via Proton Symport | Glycine [extracellular space] + H+ [extracellular space] <-> Glycine [cytosol] + H+ [cytosol] | several | - | 765072.3.1161_7.peg or 765072.3.1714_7.peg or 765072.3.297_7.peg or 765072.3.298_7.peg | -
transport of D-Glucuronate Gemfibrozil 1-O-Beta-Glucuronide | Gemfibrozil 1-O-Beta-Glucuronide [extracellular space] -> Gemfibrozil 1-O-Beta-Glucuronide [cytosol] | several | - | 765072.3.346_58.peg | -
transport of D-Glucuronate M3 Glucuronide | M3 Glucuronide [extracellular space] -> M3 Glucuronide [cytosol] | several | - | 765072.3.346_58.peg | -
beta-glucuronidase reaction product export Gemfibrozil M3 (Benzoic Acid Metabolite) | Gemfibrozil M3 (Benzoic Acid Metabolite) [cytosol] -> Gemfibrozil M3 (Benzoic Acid Metabolite) [extracellular space] | several | - | - | -
transport of D-Glucuronate M2 Glucuronide | M2 Glucuronide [extracellular space] -> M2 Glucuronide [cytosol] | several | - | 765072.3.346_58.peg | -
beta-glucuronidase reaction product export Gemfibrozil M2 (Benzyl Alcohol Metabolite) | Gemfibrozil M2 (Benzyl Alcohol Metabolite) [cytosol] -> Gemfibrozil M2 (Benzyl Alcohol Metabolite) [extracellular space] | several | - | - | -
transport of D-Glucuronate M1 Glucuronide | M1 Glucuronide [extracellular space] -> M1 Glucuronide [cytosol] | several | - | 765072.3.346_58.peg | -
beta-glucuronidase reaction product export Gemfibrozil M1 (4-Ring Hydroxylated Metabolite) | Gemfibrozil M1 (4-Ring Hydroxylated Metabolite) [cytosol] -> Gemfibrozil M1 (4-Ring Hydroxylated Metabolite) [extracellular space] | several | - | - | -
beta-glucuronidase reaction product export Gemfibrozil | Gemfibrozil [cytosol] -> Gemfibrozil [extracellular space] | several | - | - | -
transport of D-Glucuronate glucuronide-thiomethyl-acetaminophen conjugate | glucuronide-thiomethyl-acetaminophen conjugate [extracellular space] -> glucuronide-thiomethyl-acetaminophen conjugate [cytosol] | several | - | 765072.3.346_58.peg | -
H2O Transport via Diffusion | H2O [extracellular space] <-> H2O [cytosol] | several | - | - | -
Heme transport via ABC system | ATP [cytosol] + H2O [cytosol] + Protoheme [extracellular space] -> ADP [cytosol] + H+ [cytosol] + Protoheme [cytosol] + phosphate [cytosol] | several | 3.6.3.41 | - | -
Mercury (Hg+2) ABC transporter | ATP [cytosol] + H2O [cytosol] + Hg2+ [cytosol] -> ADP [cytosol] + H+ [cytosol] + Hg2+ [extracellular space] + phosphate [cytosol] | several | - | HMPREF9570_RS01155 or HMPREF9570_RS10310 | -
Hydroxymethylpyrimidine transport via ABC | 4-Amino-5-hydroxymethyl-2-methylpyrimidine [extracellular space] + ATP [cytosol] + H2O [cytosol] -> 4-Amino-5-hydroxymethyl-2-methylpyrimidine [cytosol] + ADP [cytosol] + H+ [cytosol] + phosphate [cytosol] | several | - | 765072.3.1567_29_28.peg or 765072.3.1567_29_28.peg | -
transport of D-Glucuronate Hesperetin 3 7-Diglucuronide | Hesperetin 3,7-Diglucuronide [extracellular space] -> Hesperetin 3,7-Diglucuronide [cytosol] | several | - | 765072.3.346_58.peg | -
transport of D-Glucuronate Hesperetin 3-O-Glucuronide 7-Sulfate | Hesperetin 3-O-Glucuronide 7-Sulfate [extracellular space] -> Hesperetin 3-O-Glucuronide 7-Sulfate [cytosol] | several | - | 765072.3.346_58.peg | -
beta-glucuronidase reaction product export Hesperetin 3-O-Sulfate | Hesperetin 3-O-Sulfate [cytosol] -> Hesperetin 3-O-Sulfate [extracellular space] | several | - | - | -
transport of D-Glucuronate Hesperetin 7-O-Glucuronide 3-Sulfate | Hesperetin 7-O-Glucuronide 3-Sulfate [extracellular space] -> Hesperetin 7-O-Glucuronide 3-Sulfate [cytosol] | several | - | 765072.3.346_58.peg | -
beta-glucuronidase reaction product export Hesperetin 7-O-Sulfate | Hesperetin 7-O-Sulfate [cytosol] -> Hesperetin 7-O-Sulfate [extracellular space] | several | - | - | -
beta-glucuronidase reaction product export Hesperetin | Hesperetin [cytosol] -> Hesperetin [extracellular space] | several | - | - | -
Hypoxanthine Transport | Hypoxanthine [extracellular space] <-> Hypoxanthine [cytosol] | several | - | HMPREF9570_RS05700 | -
transport of D-Glucuronate ibuprofen acyl glucuronide | ibuprofen acyl glucuronide [extracellular space] -> ibuprofen acyl glucuronide [cytosol] | several | - | 765072.3.346_58.peg | -
beta-glucuronidase reaction product export ibuprofen-S | ibuprofen-S [cytosol] -> ibuprofen-S [extracellular space] | several | - | - | -
L-isoleucine reversible transport via proton symport | H+ [extracellular space] + L-isoleucine [extracellular space] <-> H+ [cytosol] + L-isoleucine [cytosol] | several | - | HMPREF9570_RS11340 | -
Transport of L-Isoleucine  via Sodium Symport | L-isoleucine [extracellular space] + Sodium [extracellular space] -> L-isoleucine [cytosol] + Sodium [cytosol] | several | - | 765072.3.37_27.peg | -
transport of D-Glucuronate Indomethacin Glucuronide | Indomethacin Glucuronide [extracellular space] -> Indomethacin Glucuronide [cytosol] | several | - | 765072.3.346_58.peg | -
beta-glucuronidase reaction product export Indomethacin | Indomethacin [cytosol] -> Indomethacin [extracellular space] | several | - | - | -
Indole transport via proton symport, reversible | H+ [extracellular space] + Indole [extracellular space] <-> H+ [cytosol] + Indole [cytosol] | several | - | - | -
Transport of Inositol via Proton Symport | H+ [extracellular space] + myo-inositol [extracellular space] <-> H+ [cytosol] + myo-inositol [cytosol] | several | 2.6.1.42 | HMPREF9570_RS05630 | -
transport of D-Glucuronate Indanyl Glucuronide M1 | Indanyl Glucuronide M1 [extracellular space] -> Indanyl Glucuronide M1 [cytosol] | several | - | 765072.3.346_58.peg | -
beta-glucuronidase reaction product export Indinavir | Indinavir [cytosol] -> Indinavir [extracellular space] | several | - | - | -
transport of D-Glucuronate Isosorbide 5-Mononitrate 2-Beta-D-Glucuronide | Isosorbide 5-Mononitrate 2-Beta-D-Glucuronide [extracellular space] -> Isosorbide 5-Mononitrate 2-Beta-D-Glucuronide [cytosol] | several | - | 765072.3.346_58.peg | -
beta-glucuronidase reaction product export Isosorbide 5-Mononitrate | Isosorbide 5-Mononitrate [cytosol] -> Isosorbide 5-Mononitrate [extracellular space] | several | - | - | -
transport of D-Glucuronate Ketoprofen Glucuronide | Ketoprofen Glucuronide [extracellular space] -> Ketoprofen Glucuronide [cytosol] | several | - | 765072.3.346_58.peg | -
beta-glucuronidase reaction product export Ketoprofen (2-(3-Benzoylphenyl)Propionic Acid) | Ketoprofen (2-(3-Benzoylphenyl)Propionic Acid) [cytosol] -> Ketoprofen (2-(3-Benzoylphenyl)Propionic Acid) [extracellular space] | several | - | - | -
Lactulose transport via proton symport | H+ [extracellular space] + Lactulose [extracellular space] <-> H+ [cytosol] + Lactulose [cytosol] | several | - | - | -
L-leucine reversible transport via proton symport | H+ [extracellular space] + L-leucine [extracellular space] <-> H+ [cytosol] + L-leucine [cytosol] | several | - | HMPREF9570_RS11340 | -
Transport of L-Leucine via Sodium Symport | L-leucine [extracellular space] + Sodium [extracellular space] -> L-leucine [cytosol] + Sodium [cytosol] | several | - | 765072.3.37_27.peg | -
beta-glucuronidase reaction product export Losartan-E3174/ losartan-M6 | Losartan-E3174/ losartan-M6 [cytosol] -> Losartan-E3174/ losartan-M6 [extracellular space] | several | - | - | -
transport of D-Glucuronate Losartan-N1-glucuronide | Losartan-N1-glucuronide [extracellular space] -> Losartan-N1-glucuronide [cytosol] | several | - | 765072.3.346_58.peg | -
transport of D-Glucuronate Losartan-M4 (glucuronide derivative) | Losartan-M4 (glucuronide derivative) [extracellular space] -> Losartan-M4 (glucuronide derivative) [cytosol] | several | - | 765072.3.346_58.peg | -
transport of D-Glucuronate Losartan-N2-glucuronide / Losartan-M7 | Losartan-N2-glucuronide / Losartan-M7 [extracellular space] -> Losartan-N2-glucuronide / Losartan-M7 [cytosol] | several | - | 765072.3.346_58.peg | -
beta-glucuronidase reaction product export Losartan | Losartan [cytosol] -> Losartan [extracellular space] | several | - | - | -
L-Lactate Reversible Transport via Proton Symport | H+ [extracellular space] + L-lactate [extracellular space] <-> H+ [cytosol] + L-lactate [cytosol] | several | - | HMPREF9570_RS04265 | -
maltohexaose transport via ABC system | ATP [cytosol] + H2O [cytosol] + Maltohexaose [extracellular space] -> ADP [cytosol] + H+ [cytosol] + Maltohexaose [cytosol] + phosphate [cytosol] | several | - | (HMPREF9570_RS02370 or HMPREF9570_RS03175) or (HMPREF9570_RS05325 or HMPREF9570_RS02375 or HMPREF9570_RS03180 or HMPREF9570_RS02380) or (HMPREF9570_RS02365 or HMPREF9570_RS03170) | -
Maltotriose transport via ABC system | ATP [cytosol] + H2O [cytosol] + maltotriose [extracellular space] -> ADP [cytosol] + H+ [cytosol] + maltotriose [cytosol] + phosphate [cytosol] | several | 3.6.3 | unknown gene and (HMPREF9570_RS02365 or HMPREF9570_RS03170) and (HMPREF9570_RS05325 or HMPREF9570_RS02375 or HMPREF9570_RS03180 or HMPREF9570_RS02380) and (HMPREF9570_RS03175 or HMPREF9570_RS02370) | -
maltose transport via ABC system | ATP [cytosol] + H2O [cytosol] + Maltose [extracellular space] -> ADP [cytosol] + H+ [cytosol] + Maltose [cytosol] + phosphate [cytosol] | several | 3.6.3.19 | (HMPREF9570_RS03180 or HMPREF9570_RS02380 or HMPREF9570_RS05325 or HMPREF9570_RS02375) and (HMPREF9570_RS03175 or HMPREF9570_RS02370) and (HMPREF9570_RS03170 or HMPREF9570_RS02365) | -
maltose transport via PEP:Pyr PTS | Maltose [extracellular space] + Phosphoenolpyruvate [cytosol] -> Maltose 6-phosphate [cytosol] + Pyruvate [cytosol] | several | - | HMPREF9570_RS05115 and unknown genes | -
mannose transport via ABC transporter | ATP [cytosol] + H2O [cytosol] + D-Mannose [extracellular space] -> ADP [cytosol] + H+ [cytosol] + D-Mannose [cytosol] + phosphate [cytosol] | several | - | - | -
D-mannose transport via PEP:Pyr PTS | D-Mannose [extracellular space] + Phosphoenolpyruvate [cytosol] -> D-Mannose 6-phosphate [cytosol] + Pyruvate [cytosol] | several | - | HMPREF9570_RS10345 and HMPREF9570_RS10345 and HMPREF9570_RS05115 and HMPREF9570_RS10345 and unknown gene | -
transport of D-Glucuronate Midazolam-glucuronide | Midazolam-Glucuronide [extracellular space] -> Midazolam-Glucuronide [cytosol] | several | - | 765072.3.346_58.peg | -
transport of D-Glucuronate Midazolam Glucuronide | Midazolam Glucuronide [extracellular space] -> Midazolam Glucuronide [cytosol] | several | - | 765072.3.346_58.peg | -
beta-glucuronidase reaction product export Midazolam | Midazolam [cytosol] -> Midazolam [extracellular space] | several | - | - | -
L-methionyl-L-alanine transport via ABC system | ATP [cytosol] + H2O [cytosol] + L-methionyl-L-alanine [extracellular space] -> ADP [cytosol] + H+ [cytosol] + L-methionyl-L-alanine [cytosol] + phosphate [cytosol] | several | - | HMPREF9570_RS10755 or (HMPREF9570_RS06265 or HMPREF9570_RS10760) or HMPREF9570_RS02740 or HMPREF9570_RS10775 | -
D-methionine transport via ABC system | ATP [cytosol] + H2O [cytosol] + D-Methionine [extracellular space] -> ADP [cytosol] + H+ [cytosol] + D-Methionine [cytosol] + phosphate [cytosol] | several | - | (WP_002515988.1 or HMPREF9570_RS01755) and unknown gene and HMPREF9570_RS01765 | -
L-methionine S-oxide transport via ABC system | ATP [cytosol] + H2O [cytosol] + L-Methionine Sulfoxide [extracellular space] -> ADP [cytosol] + H+ [cytosol] + L-Methionine Sulfoxide [cytosol] + phosphate [cytosol] | several | - | HMPREF9570_RS01765 and unknown gene and (WP_002515988.1 or HMPREF9570_RS01755) | -
L-methionine R-oxide transport via ABC system | ATP [cytosol] + H2O [cytosol] + L-methionine-R-sulfoxide [extracellular space] -> ADP [cytosol] + H+ [cytosol] + L-methionine-R-sulfoxide [cytosol] + phosphate [cytosol] | several | - | (HMPREF9570_RS01755 or WP_002515988.1) and HMPREF9570_RS01765 and unknown gene | -
L-methionine transport via ABC system | ATP [cytosol] + H2O [cytosol] + L-methionine [extracellular space] -> ADP [cytosol] + H+ [cytosol] + L-methionine [cytosol] + phosphate [cytosol] | several | - | 765072.3.2087_24.peg or 765072.3.2088_23.peg or 765072.3.2089_25.peg | -
transport of D-Glucuronate Misonidazole Glucuronide | Misonidazole Glucuronide [extracellular space] -> Misonidazole Glucuronide [cytosol] | several | - | 765072.3.346_58.peg | -
beta-glucuronidase reaction product export Misonidazole | Misonidazole [cytosol] -> Misonidazole [extracellular space] | several | - | - | -
Menaquinone Secretion/ Uptake (Menaquinone 8) | Menaquinone 8 [cytosol] <-> Menaquinone 8 [extracellular space] | several | - | - | -
mannitol transport via PEP:Pyr PTS | D-Mannitol [extracellular space] + Phosphoenolpyruvate [cytosol] -> D-Mannitol 1-phosphate [cytosol] + Pyruvate [cytosol] | several | - | HMPREF9570_RS05115 and (HMPREF9570_RS08020 or HMPREF9570_RS08025) and unknown gene and (HMPREF9570_RS08025 or HMPREF9570_RS08020) and unknown gene | -
manganese transport in via proton symport | H+ [extracellular space] + Mn2+ [extracellular space] -> H+ [cytosol] + Mn2+ [cytosol] | several | - | HMPREF9570_RS11320 | -
transport of D-Glucuronate Morphine 3-Glucuronide | Morphine 3-Glucuronide [extracellular space] -> Morphine 3-Glucuronide [cytosol] | several | - | 765072.3.346_58.peg | -
transport of D-Glucuronate Morphine 6-Glucuronide | Morphine 6-Glucuronide [extracellular space] -> Morphine 6-Glucuronide [cytosol] | several | - | 765072.3.346_58.peg | -
beta-glucuronidase reaction product export Morphine | Morphine [cytosol] -> Morphine [extracellular space] | several | - | - | -
transport of D-Glucuronate Metronidazole Beta-D-Glucuronide | Metronidazole Beta-D-Glucuronide [extracellular space] -> Metronidazole Beta-D-Glucuronide [cytosol] | several | - | 765072.3.346_58.peg | -
beta-glucuronidase reaction product export Metronidazole | Metronidazole [cytosol] -> Metronidazole [extracellular space] | several | - | - | -

Subsystem: Transport, extracellular